A KEGG organism pathway
Organism: Sinorhizobium sp. RAC02 (Prokaryotes > Bacteria > Alphaproteobacteria > Sinorhizobium)
Projected from a reference pathway through KEGG orthologs, so not all of it need apply to this organism.

Reactions
* Anthranilate => Anthraniloyl-CoA. ATP + Anthranilate + CoA <=> AMP + Diphosphate + Anthraniloyl-CoA (R00982, EC 6.2.1.32). Catalysed by 2-aminobenzoate-CoA ligase: BSY16_4338.
* Anthraniloyl-CoA => 2-Amino-5-oxocyclohex-1-enecarbonyl-CoA. Anthraniloyl-CoA + Oxygen + 2 NADH + 2 H+ <=> 2-Amino-5-oxocyclohex-1-enecarbonyl-CoA + H2O + 2 NAD+ (R03998, EC 1.14.13.40). Catalysed by anthraniloyl-CoA monooxygenase: BSY16_4352.
* Anthraniloyl-CoA => 2-Amino-5-oxocyclohex-1-enecarbonyl-CoA. Anthraniloyl-CoA + Oxygen + 2 NADPH + 2 H+ <=> 2-Amino-5-oxocyclohex-1-enecarbonyl-CoA + H2O + 2 NADP+ (R03999, EC 1.14.13.40). Catalysed by anthraniloyl-CoA monooxygenase: BSY16_4352.
* Phenol => 4-Hydroxybenzoate. 4-Hydroxybenzoate <=> Phenol + CO2 (R01238, EC 4.1.1.61). Catalysed by flavin prenyltransferase: BSY16_4315, BSY16_1108.
* Nitrobenzene => Catechol. Nitrobenzene + Oxygen + NADH + H+ <=> Catechol + Nitrite + NAD+ (R07706, EC 1.14.12.23). Catalysed by naphthalene 1,2-dioxygenase ferredoxin reductase component: BSY16_5589.
* Crotonoyl-CoA => (S)-3-Hydroxybutanoyl-CoA. (S)-3-Hydroxybutanoyl-CoA <=> Crotonoyl-CoA + H2O (R03026, EC 4.2.1.17). Catalysed by enoyl-CoA hydratase: BSY16_2810.
* Benzamide => Benzoate. Benzamide + H2O <=> Benzoate + Ammonia (R05590, EC 3.5.1.4). Catalysed by amidase: BSY16_3660, BSY16_4456, BSY16_5919, BSY16_686, BSY16_4863.
* 2-Pyrone-4,6-dicarboxylate => (1E)-4-Oxobut-1-ene-1,2,4-tricarboxylate. 2-Pyrone-4,6-dicarboxylate + H2O <=> (1E)-4-Oxobut-1-ene-1,2,4-tricarboxylate (R04277, EC 3.1.1.57). Catalysed by 2-pyrone-4,6-dicarboxylate lactonase: BSY16_5482.

Compounds on the reference map, across all species
Catechol; Anthranilate; Phenol; 4-Hydroxybenzoate; Benzoate; 2,3-Dihydroxybenzoate; 3,4-Dihydroxybenzoate; Benzaldehyde; Aniline; p-Benzoquinone; Benzoyl-CoA; Hydroquinone; 4-Aminobenzoate; 3-Hydroxyanthranilate; 4-Hydroxybenzaldehyde; 4-Hydroxy-3-methoxy-benzaldehyde; 4-Nitrophenol; Crotonoyl-CoA; 1,2,3-Trihydroxybenzene; (S)-3-Hydroxybutanoyl-CoA; Gallate; o-Methoxyphenol; (R)-Mandelate; (S)-Mandelate; 2-Aminophenol; alpha-Oxo-benzeneacetic acid; Phloroglucinol; 2-Maleylacetate; 4-Nitrocatechol; Anthraniloyl-CoA; 4-Hydroxyaniline; Hydroxylaminobenzene; Phenolic phosphate; Benzene-1,2,4-triol; 4-Hydroxybenzoyl-CoA; (S)-4-Hydroxymandelate; 4-Nitrophenyl phosphate; 4-Hydroxyphenylglyoxylate; 2-Pyrone-4,6-dicarboxylate; 2-Aminomuconate semialdehyde; (1E)-4-Oxobut-1-ene-1,2,4-tricarboxylate; 4-Carboxy-2-hydroxymuconate semialdehyde; 2-Amino-5-oxocyclohex-1-enecarbonyl-CoA; 3-O-Methylgallate; Benzoyl phosphate; Vanillyl alcohol; 4-Aminobenzenesulfonate; Terephthalate; Parathion; Aminoparathion; Paraoxon; Diethylthiophosphoric acid; Diethylphosphoric acid; Vanillate; 4-Carboxy-4'-sulfoazobenzene; 4-Sulfocatechol; 3-Sulfomuconate; 4-Sulfolactone; Dihydrophloroglucinol; Nitrobenzene; Nitrosobenzene; 2-Hydroxy-1,4-benzoquinone; (R)-Mandelamide; 1,4-Cyclohexanedione; Benzonitrile; Benzamide; Syringic acid; 3-Nitrophenol; 3-Hydroxyaminophenol; Aminohydroquinone; Phenylboronic acid; o-Nitrobenzoate; o-Hydroxylaminobenzoate; Cyclopropanecarboxylate; Cyclopropanecarboxyl-CoA; 3-Hydroxy-5-oxohexanoate; 3-Hydroxy-5-oxohexanoyl-CoA; Thiobenzamide; Thiobenzamide S-oxide; Thiobenzamide S,S-dioxide; 5-Carboxyvanillic acid; 4-Carboxy-2-hydroxy-6-methoxy-6-oxohexa-2,4-dienoate; 5,5'-Dehydrodivanillate; 2,2',3-Trihydroxy-3'-methoxy-5,5'-dicarboxybiphenyl; 4-[2-(5-Carboxy-2-hydroxy-3-methoxyphenyl)-2-oxoethylidene]-2-hydroxy-2-pentenedioate; 4-Aminocatechol

Name of this pathway: Aminobenzoate degradation - Sinorhizobium sp. RAC02
KEGG pathway six00627
Class: Metabolism > Xenobiotics biodegradation and metabolism

Related pathways
* Chlorocyclohexane and chlorobenzene degradation; Benzoate degradation; Tryptophan metabolism
